Cysteine and methionine metabolism in Gardnerella vaginalis
Subsystem of 2702.107 (emmamglass/Gardnerella_Pangenome), a genome-scale metabolic model of Gardnerella vaginalis. It holds 15 reactions and 19 genes.
The model file names no subsystems; reactions are grouped by the subsystem or pathway that their identifiers have in BiGG, VMH, KEGG or MetaCyc, so a group may be only a fragment of its pathway.
Gene identifiers with a prefix, such as gvg:HMPREF0421_20379, appear to be sequence matches in KEGG and can belong to other species.

1. 5'-methylthioadenosine nucleosidase (rxn30734_c), EC 3.2.2.16, 3.2.2.9
   5-Methylthioadenosine + H2O ⇌ 5-Methylthio-D-ribose + Adenine  (cytosol)
   Genes: gvg:HMPREF0421_20379 or gvg:HMPREF0421_20349

2. S-Adenosyl-L-homocysteine homocysteinylribohydrolase (rxn00143_c), EC 3.2.2.9
   H2O + S-Adenosyl-homocysteine ⇌ S-Ribosylhomocysteine + Adenine  (cytosol)
   Genes: gvg:HMPREF0421_20379 or gvg:HMPREF0421_20349

3. S-(5-deoxy-D-ribos-5-yl)-L-homocysteine homocysteine-lyase[(4S)-4,5-dihydroxypentan-2,3-dione-forming] (rxn14169_c), EC 4.4.1.21
   S-Ribosylhomocysteine → N-(3-Oxododecanoyl)homoserine lactone + Homocysteine  (cytosol)
   Genes: gvg:HMPREF0421_20913

4. 5-Methyltetrahydropteroyltriglutamate---Homocysteine S-Methyltransferase (rxn35284_c), EC 2.1.1.14
   Homocysteine + 5-Methyltetrahydropteroyltri-L-glutamate → L-Methionine + Tetrahydropteroyltri-L-glutamate  (cytosol)
   Genes: gvh:HMPREF9231_0819

5. 5-Methyltetrahydrofolate:L-homocysteine S-methyltransferase (rxn35345_c), EC 2.1.1.13
   5-Methyltetrahydrofolate + Homocysteine ⇌ L-Methionine + Tetrahydrofolate  (cytosol)
   Genes: daa:AKL17_2636

6. Methionine Adenosyltransferase (rxn28979_c), EC 2.5.1.6
   H2O + ATP + L-Methionine → Phosphate + PPi + S-Adenosyl-L-methionine + H+  (cytosol)
   Genes: gvh:HMPREF9231_0802

7. DNA (cytosine-5-)-methyltransferase (rxn35283_c), EC 2.1.1.37
   DNA cytosine + S-Adenosyl-L-methionine ⇌ DNA 5-methylcytosine + S-Adenosyl-homocysteine + H+  (cytosol)
   Genes: rto:RTO_14860 or ank:AnaeK_3948 or blau:DQQ01_14690 or mani:DP067_03585

8. ADENOSYLHOMOCYSTEINASE-RXN (rxn33400_c), EC 3.3.1.1
   H2O + S-Adenosyl-homocysteine ⇌ Homocysteine + Adenosine  (cytosol)
   Genes: gvg:HMPREF0421_20382

9. 3-Mercaptolactate:NAD+ oxidoreductase (rxn02228_c), EC 1.1.1.27
   3-Mercaptolactate + NAD ⇌ Mercaptopyruvate + NADH + H+  (cytosol)
   Genes: gvh:HMPREF9231_0845 or gvg:HMPREF0421_20527

10. CGT (rxn34671_c), EC 2.6.1.1, 2.6.1.3
   L-Glutamate + Mercaptopyruvate ⇌ 2-Oxoglutarate + L-Cysteine  (cytosol)
   Genes: gvh:HMPREF9231_1230

11. L-Cysteate:2-oxoglutarate aminotransferase (rxn33740_c), EC 2.6.1.1
   L-Cysteate + 2-Oxoglutarate ⇌ 3-Sulfopyruvate + L-Glutamate  (cytosol)
   Genes: gvh:HMPREF9231_1230

12. 3-Sulfino-L-Alanine:2-Oxoglutarate Aminotransferase (rxn33295_c), EC 2.6.1.1
   3-Sulfinoalanine + 2-Oxoglutarate ⇌ 3-Sulfinopyruvate + L-Glutamate  (cytosol)
   Genes: gvh:HMPREF9231_1230

13. L-Serine hydro-lyase (deaminating) (rxn00426_c), EC 4.3.1.17
   L-Serine ⇌ Dehydroalanine + H2O  (cytosol)
   Genes: gvg:HMPREF0421_20456

14. Serine Acetyltransferase (rxn27109_c), EC 2.3.1.30
   Acetyl-CoA + L-Serine ⇌ CoA + O-Acetyl-L-serine  (cytosol)
   Genes: mpl:Mpal_1220 or gvh:HMPREF9231_0552

15. Cysteine Synthase (rxn32343_c), EC 2.5.1.47, 2.5.1.65
   H2S + O-Acetyl-L-serine → Acetate + L-Cysteine  (cytosol)
   Genes: pfla:Pflav_073950 or gvh:HMPREF9231_0553

Genes: gvg:HMPREF0421_20379, gvg:HMPREF0421_20349, rto:RTO_14860, ank:AnaeK_3948, blau:DQQ01_14690, mani:DP067_03585, gvh:HMPREF9231_0819, gvh:HMPREF9231_0845, gvg:HMPREF0421_20527, gvh:HMPREF9231_1230, gvg:HMPREF0421_20913, gvg:HMPREF0421_20456, daa:AKL17_2636, gvh:HMPREF9231_0802, pfla:Pflav_073950, gvh:HMPREF9231_0553, gvg:HMPREF0421_20382, mpl:Mpal_1220, gvh:HMPREF9231_0552